One subsystem of Path2Models BMID000000140498, a genome-scale metabolic model of Thermus thermophilus (strain HB8 / ATCC 27634 / DSM 579): 2 reactions and 5 genes.
The model assigns no subsystems; reactions are grouped by the KEGG pathway of their KEGG reaction, so a group may be only a fragment of its pathway. Arrows are two-way because the pipeline did not curate directions.

1. L-tyrosine:2-oxoglutarate aminotransferase, EC 2.6.1.1, 2.6.1.5, 2.6.1.57, 2.6.1.9
   2-oxoglutarate + L-tyrosine zwitterion <-> 3-(4-hydroxyphenyl)pyruvate + L-glutamate  (intracellular)
   Genes: aspC or TTH_RS02230 or TTH_RS10315

2. Prephenate:NAD+ oxidoreductase(decarboxylating), EC 1.3.1.12, 1.3.1.43, 1.3.1.52
   prephenate + NAD(+) <-> NADH(2-) + CO(2) + 3-(4-hydroxyphenyl)pyruvate  (intracellular)
   Genes: TTH_RS04135 or MetaCyc_GH8R_830_MONOMER

Subsystem: Novobiocin biosynthesis